One subsystem of 1196163.3 (emmamglass/PATHGENN), a genome-scale metabolic model of Listeria monocytogenes serotype 1/2b str. 10-0810: 17 reactions and 11 genes.
The model file names no subsystems; reactions are grouped by the subsystem or pathway that their identifiers have in BiGG, VMH, KEGG or MetaCyc, so a group may be only a fragment of its pathway.
Gene identifiers with a prefix, such as lmoj:LM220_15158, appear to be sequence matches in KEGG and can belong to other species.

- 3-Isopropylmalate + NAD <-> 2-isopropyl-3-oxosuccinate + NADH + H+ in the cytosol. (2R,3S)-3-isopropylmalate:NAD+ oxidoreductase (EC 1.1.1.85), encoded by lmoj:LM220_15158.
- 2 Pyruvate + H+ -> CO2 + (2S)-2-hydroxy-2-methyl-3-oxobutanoate in the cytosol. (S)-2-acetolactate pyruvate-lyase (carboxylating) (EC 2.2.1.6, 4.1.3.18), encoded by lmoj:LM220_20330 or lmo:lmo1985 or lmoz:LM1816_12142.
- NADPH + H+ + (2S)-2-hydroxy-2-methyl-3-oxobutanoate <-> (2R)-2,3-dihydroxy-3-methylbutanoate + NADP in the cytosol. (R)-2,3-Dihydroxy-3-methylbutanoate:NADP+ oxidoreductase (isomerizing) (EC 1.1.1.86), encoded by lmf:LMOf2365_2009.
- (2R)-2,3-dihydroxy-3-methylbutanoate -> H2O + 3-Methyl-2-oxobutanoate in the cytosol. (R)-2,3-Dihydroxy-3-methylbutanoate hydro-lyase (EC 4.2.1.9), encoded by lmf:LMOf2365_2006.
- H2O + Acetyl-CoA + 3-Methyl-2-oxobutanoate -> CoA + H+ + 2-Isopropylmalate in the cytosol. 2-Isopropylmalate Synthase (EC 2.3.3.13, 4.1.3.12), encoded by lmf:LMOf2365_2010 or cdy:F3K33_10860.
- 2-Isopropylmalate <-> H2O + 2-Isopropylmaleate in the cytosol. Isopropylmalate Isomerase (EC 4.2.1.33), encoded by lmf:LMOf2365_2013 or lmf:LMOf2365_2012.
- 3-Isopropylmalate <-> 2-Isopropylmaleate + H2O in the cytosol. Isopropylmalate Isomerase (EC 4.2.1.33), encoded by lmf:LMOf2365_2013 or lmf:LMOf2365_2012.
- Pyruvate + L-Valine <-> L-Alanine + 3-Methyl-2-oxobutanoate in the cytosol. Valine--Pyruvate Aminotransferase (EC 2.6.1.66), encoded by lrn:CMV25_06685.
- (2S)-2-hydroxy-2-methyl-3-oxobutanoate <-> 2-Oxo-3-hydroxyisovalerate in the cytosol. (S)-2-Acetolactate methylmutase (EC 1.1.1.86, 5.4.99.3), encoded by lmf:LMOf2365_2009.
- NADP + 2,3-Dihydroxy-isovalerate <-> NADPH + H+ + 2-Oxo-3-hydroxyisovalerate in the cytosol. (R)-2,3-Dihydroxy-3-methylbutanoate:NADP+ oxidoreductase (EC 1.1.1.86), encoded by lmf:LMOf2365_2009.
- D-Citramalate <-> H2O + Citraconate in the cytosol. (R)-2-Methylmalate Hydro-Lyase (EC 4.2.1.35), encoded by lmf:LMOf2365_2013 or lmf:LMOf2365_2012.
- Citraconate + H2O <-> D-erythro-3-Methylmalate in the cytosol. 2-methylmaleate hydratase, encoded by lmf:LMOf2365_2013 or lmf:LMOf2365_2012.
- D-erythro-3-Methylmalate + NAD -> 2-Oxobutyrate + NADH + CO2 in the cytosol. (2R,3S)-3-methylmalate:NAD+ oxidoreductase (EC 1.1.1.85), encoded by lmoj:LM220_15158.
- Pyruvate + H+ + 2-Oxobutyrate <-> CO2 + 2-Aceto-2-hydroxybutanoate in the cytosol. Acetolactate Synthase (EC 2.2.1.6), encoded by lmoj:LM220_20330 or lmo:lmo1985 or lmoz:LM1816_12142.
- 2-Aceto-2-hydroxybutanoate <-> (R)-3-Hydroxy-3-methyl-2-oxopentanoate in the cytosol. (S)-2-Aceto-2-hydroxybutanoate:NADP+ oxidoreductase (isomerizing) (EC 1.1.1.86, 5.4.99.3), encoded by lmf:LMOf2365_2009.
- 2,3-Dihydroxy-3-methylvalerate + NADP <-> NADPH + H+ + (R)-3-Hydroxy-3-methyl-2-oxopentanoate in the cytosol. (R)-2,3-Dihydroxy-3-methylpentanoate:NADP+ oxidoreductase (EC 1.1.1.86), encoded by lmf:LMOf2365_2009.
- 2,3-Dihydroxy-3-methylvalerate -> H2O + 3MOP in the cytosol. Dihydroxy-Acid Dehydratase (EC 4.2.1.9), encoded by lmf:LMOf2365_2006.

Genes: lmoj:LM220_15158, lmoj:LM220_20330, lmo:lmo1985, lmoz:LM1816_12142, lmf:LMOf2365_2013, lmf:LMOf2365_2012, lmf:LMOf2365_2009, lmf:LMOf2365_2006, lmf:LMOf2365_2010, cdy:F3K33_10860, lrn:CMV25_06685

Subsystem: Valine, leucine and isoleucine biosynthesis